Purine metabolism in Chlamydia trachomatis E/SotonE8
Subsystem of Path2Models BMID000000142472, a genome-scale metabolic model of Chlamydia trachomatis E/SotonE8. It holds 48 reactions and 38 genes.
The model assigns no subsystems; reactions are grouped by the KEGG pathway of their KEGG reaction, so a group may be only a fragment of its pathway. Arrows are two-way because the pipeline did not curate directions.

reaction | equation | compartment | EC | gene rule | PMID
MNXR4545_i: ATP:pyruvate 2-O-phosphotransferase | pyruvate + ATP <-> H(+) + ADP + phosphoenolpyruvate | intracellular | 2.7.1.40 | SOTONE8_00353 or SOTONE8_00536 or MetaCyc_GJU4_351_MONOMER | -
MNXR59149_i: GTP:pyruvate 2-O-phosphotransferase | H(+) + pyruvate + GTP <-> H(+) + GDP(2-) + phosphoenolpyruvate | intracellular | 2.7.1.40 | SOTONE8_00353 or SOTONE8_00536 | -
MNXR55888_i: 2'-Deoxyguanosine 5'-diphosphate:oxidized-thioredoxin 2'-oxidoreductase | thioredoxin + GDP(2-) <-> thioredoxin disulfide + H2O + dGDP | intracellular | 1.17.4.1 | SOTONE8_00887 or SOTONE8_00888 or MetaCyc_GJU4_880_MONOMER or MetaCyc_GJU4_881_MONOMER | -
MNXR55214_i: ATP:dGMP phosphotransferase | dGDP + ADP <-> ATP + dGMP(2-) | intracellular | 2.7.4.12, 2.7.4.8 | SOTONE8_00032 | -
MNXR3881_i: 2'-Deoxyguanosine 5'-monophosphate phosphohydrolase | H2O + dGMP(2-) <-> 2'-deoxyguanosine + phosphate | intracellular | 3.1.3.2, 3.1.3.31, 3.1.3.5, 3.1.3.6, 3.6.1.11 | SOTONE8_00230 | -
MNXR1527_i: ATP:deoxyguanosine 5'-phosphotransferase | H(+) + dGMP(2-) + ADP <-> ATP + 2'-deoxyguanosine | intracellular | 2.7.1.113, 2.7.1.74 | SOTONE8_00230 | -
MNXR3894_i: 2'-Deoxyguanosine 5'-triphosphate diphosphohydrolase | H2O + dGTP(3-) <-> H(+) + diphosphate(3-) + dGMP(2-) | intracellular | 3.5.4.25, 3.6.1.-, 3.6.1.19, 3.6.1.23, 3.6.1.55, 3.6.1.56 | SOTONE8_00646 | -
MNXR59150_i: ATP:polynucleotide adenylyltransferase | ATP + A 3'-phosphopolynucleotide <-> diphosphate(3-) + A 3'-phosphopolynucleotide | intracellular | 2.7.7.19, 2.7.7.48, 2.7.7.6 | SOTONE8_00328 or SOTONE8_00329 or SOTONE8_00544 | -
MNXR59152_i: polyribonucleotide:phosphate adenylyltransferase | A 3'-phosphopolynucleotide + phosphate <-> A 3'-phosphopolynucleotide + ADP | intracellular | 2.7.7.8 | SOTONE8_00904 | -
MNXR59154_i: polyribonucleotide:phosphate guanylyltransferase | A 3'-phosphopolynucleotide + phosphate <-> GDP(2-) + A 3'-phosphopolynucleotide | intracellular | 2.7.7.8 | SOTONE8_00904 | -
MNXR59156_i: GTP:RNA guanylyltransferase (DNA-directed) | A 3'-phosphopolynucleotide + GTP <-> diphosphate(3-) + A 3'-phosphopolynucleotide | intracellular | 2.7.7.48, 2.7.7.6 | SOTONE8_00328 or SOTONE8_00329 or SOTONE8_00544 | -
MNXR14582_i: Deoxyadenosine 5'-triphosphate:DNA deoxynucleotidyltransferase (DNA-directed) | diphosphate(3-) + DNA <-> dATP + DNA | intracellular | 2.7.7.7 | SOTONE8_00050 or SOTONE8_00079 or SOTONE8_00197 or SOTONE8_00275 or SOTONE8_00355 or SOTONE8_00528 or SOTONE8_00573 or SOTONE8_00583 | -
MNXR55765_i: ATP:dADP phosphotransferase | ATP + dADP <-> dATP + ADP | intracellular | 2.7.4.6 | SOTONE8_00536 or SOTONE8_00353 or MetaCyc_GJU4_531_MONOMER | -
MNXR59224_i: dATP:pyruvate 2-O-phosphotransferase | pyruvate + dATP <-> H(+) + dADP + phosphoenolpyruvate | intracellular | 2.7.1.40 | SOTONE8_00353 or SOTONE8_00536 | -
MNXR55886_i: 2'-Deoxyadenosine 5'-diphosphate:oxidized-thioredoxin 2'-oxidoreductase | thioredoxin + ADP <-> thioredoxin disulfide + H2O + dADP | intracellular | 1.17.4.1 | SOTONE8_00887 or SOTONE8_00888 or MetaCyc_GJU4_880_MONOMER or MetaCyc_GJU4_881_MONOMER | -
MNXR55198_i: ATP:dAMP phosphotransferase | dADP + ADP <-> ATP + dAMP | intracellular | 2.7.4.11, 2.7.4.3 | SOTONE8_00130 | -
MNXR3879_i: 2'-Deoxyadenosine 5'-monophosphate phosphohydrolase | H2O + dAMP <-> 2'-deoxyadenosine + phosphate | intracellular | 3.1.3.5 | SOTONE8_00230 | -
MNXR1405_i: ATP:deoxyadenosine 5'-phosphotransferase | H(+) + dAMP + ADP <-> ATP + 2'-deoxyadenosine | intracellular | 2.7.1.74, 2.7.1.76 | SOTONE8_00230 | -
MNXR59293_i: dGTP:pyruvate 2-O-phosphotransferase | pyruvate + dGTP(3-) <-> H(+) + dGDP + phosphoenolpyruvate | intracellular | 2.7.1.40 | SOTONE8_00353 or SOTONE8_00536 | -
MNXR55762_i: ATP:dGDP phosphotransferase | H(+) + ATP + dGDP <-> dGTP(3-) + ADP | intracellular | 2.7.4.6 | SOTONE8_00536 or SOTONE8_00353 or MetaCyc_GJU4_531_MONOMER | -
MNXR14583_i: Deoxyguanosine 5'-triphosphate:DNA deoxynucleotidyltransferase (DNA-directed) | diphosphate(3-) + DNA <-> dGTP(3-) + DNA | intracellular | 2.7.7.7 | SOTONE8_00050 or SOTONE8_00079 or SOTONE8_00197 or SOTONE8_00275 or SOTONE8_00355 or SOTONE8_00528 or SOTONE8_00573 or SOTONE8_00583 | -
MNXR3904_i: Inosine 5'-triphosphate pyrophosphohydrolase | H2O + ITP(3-) <-> H(+) + diphosphate(3-) + IMP(2-) | intracellular | 3.6.1.-, 3.6.1.19, 3.6.1.8 | SOTONE8_00646 | -
MNXR3873_i: Inosine 5'-monophosphate phosphohydrolase | inosine + phosphate <-> IMP(2-) + H2O | intracellular | 3.1.3.1, 3.1.3.31, 3.1.3.5 | SOTONE8_00230 or MetaCyc_GJU4_229_MONOMER | -
MNXR3100_i: IMP:NAD+ oxidoreductase | H(+) + NADH(2-) + 5'-xanthylate(2-) <-> IMP(2-) + H2O + NAD(+) | intracellular | 1.1.1.205 | - | -
MNXR54990_i: IMP:L-aspartate ligase (GDP-forming) | H(+) + IMP(2-) + L-aspartate(1-) + GTP <-> 2 H(+) + GDP(2-) + N(6)-(1,2-dicarboxylatoethyl)-AMP(4-) + phosphate | intracellular | 6.3.4.4 | - | -
MNXR514_i: N6-(1,2-dicarboxyethyl)AMP AMP-lyase (fumarate-forming) | AMP + fumarate(2-) <-> N(6)-(1,2-dicarboxylatoethyl)-AMP(4-) | intracellular | 4.3.2.2 | - | -
MNXR55568_i: ATP:GMP phosphotransferase | H(+) + GMP(3-) + ATP <-> GDP(2-) + ADP | intracellular | 2.7.4.8 | SOTONE8_00032 or MetaCyc_GJU4_31_MONOMER | -
MNXR55757_i: ATP:GDP phosphotransferase | H(+) + GTP + ADP <-> ATP + GDP(2-) | intracellular | 2.7.4.6, 2.7.4.8 | SOTONE8_00536 or SOTONE8_00353 or MetaCyc_GJU4_531_MONOMER | -
MNXR3897_i: GTP diphosphohydrolase (diphosphate-forming) | H2O + GTP <-> H(+) + diphosphate(3-) + GMP(3-) | intracellular | 3.5.4.25, 3.6.1.19, 3.6.1.55, 3.6.1.8, 3.6.1.9 | SOTONE8_00646 | -
MNXR3882_i: Guanosine 5'-monophosphate phosphohydrolase | guanosine + phosphate <-> GMP(3-) + H2O | intracellular | 3.1.3.1, 3.1.3.2, 3.1.3.25, 3.1.3.31, 3.1.3.5, 3.1.3.6, 3.6.1.11 | SOTONE8_00230 or MetaCyc_GJU4_229_MONOMER | -
MNXR55611_i: GMP:diphosphate 5-phospho-alpha-D-ribosyltransferase | guanine + 5-phosphoribosyl diphosphate <-> diphosphate(3-) + GMP(3-) | intracellular | 2.4.2.22, 2.4.2.7, 2.4.2.8 | - | -
MNXR32727_i: Xanthosine-5'-phosphate:L-glutamine amido-ligase (AMP-forming) | H2O + 5'-xanthylate(2-) + ATP + L-glutamine zwitterion <-> 2 H(+) + diphosphate(3-) + GMP(3-) + AMP + L-glutamate | intracellular | 6.3.4.1, 6.3.5.2 | - | -
MNXR2788_i: Xanthosine-5'-phosphate:ammonia ligase (AMP-forming) | 2 H(+) + diphosphate(3-) + GMP(3-) + AMP <-> NH4(+) + 5'-xanthylate(2-) + ATP | intracellular | 6.3.4.1, 6.3.5.2 | - | -
MNXR3872_i: Xanthosine 5'-phosphate phosphohydrolase | H2O + 5'-xanthylate(2-) <-> xanthosine + phosphate | intracellular | 3.1.3.5 | SOTONE8_00230 or MetaCyc_GJU4_229_MONOMER | -
MNXR3896_i: XTP pyrophosphohydrolase | H(+) + diphosphate(3-) + 5'-xanthylate(2-) <-> XTP(3-) + H2O | intracellular | 3.6.1.-, 3.6.1.19 | SOTONE8_00646 | -
MNXR55792_i: 2'-Deoxyinosine-5'-triphosphate pyrophosphohydrolase | dITP + H2O <-> H(+) + diphosphate(3-) + dIMP | intracellular | 3.6.1.-, 3.6.1.19 | SOTONE8_00646 | -
MNXR54984_i: AMP:diphosphate phospho-D-ribosyltransferase | adenine + 5-phosphoribosyl diphosphate <-> diphosphate(3-) + AMP | intracellular | 2.4.2.7, 2.4.2.8 | - | -
MNXR883_i: ATP:ADP phosphatransferase | ATP + ADP <-> ATP + ADP | intracellular | 2.4.2.12, 2.7.4.6, 3.6.4.10 | SOTONE8_00536 or SOTONE8_00353 | -
MNXR479_i: ATP:AMP phosphotransferase | AMP + ATP <-> 2 ADP | intracellular | 2.7.4.3 | SOTONE8_00130 or MetaCyc_GJU4_132_MONOMER | -
MNXR55766_i: ATP:IDP phosphotransferase | H(+) + ATP + IDP <-> ITP(3-) + ADP | intracellular | 2.7.4.6 | SOTONE8_00536 | -
MNXR55758_i: ATP:dIDP phosphotransferase | dIDP + ATP <-> dITP + ADP | intracellular | 2.7.4.6 | SOTONE8_00536 | -
MNXR892_i: ATP phosphohydrolase | H2O + ATP <-> H(+) + ADP + phosphate | intracellular | 3.6.3.6 | SOTONE8_00318 or SOTONE8_00319 or SOTONE8_00320 or SOTONE8_00321 or SOTONE8_00322 or SOTONE8_00324 or MetaCyc_GJU4_935_MONOMER or MetaCyc_GJU4_641_MONOMER | -
MNXR513_i: ATP:adenylylsulfate 3'-phosphotransferase | H(+) + 3'-phosphoadenosine-5'-phosphosulfate + ADP <-> adenosine 5'-phosphosulfate + ATP | intracellular | 2.7.1.25 | SOTONE8_00833 | -
MNXR486_i: ATP:adenosine 5'-phosphotransferase | H(+) + AMP + ADP <-> adenosine + ATP | intracellular | 2.7.1.20, 2.7.1.74 | SOTONE8_00230 | -
MNXR3880_i: Adenosine 5'-monophosphate phosphohydrolase | adenosine + phosphate <-> AMP + H2O | intracellular | 3.1.3.1, 3.1.3.2, 3.1.3.31, 3.1.3.5, 3.1.3.6, 3.6.1.11, 3.6.1.5, 3.6.1.9 | SOTONE8_00230 or MetaCyc_GJU4_229_MONOMER | -
MNXR4522_i: Adenosine:phosphate alpha-D-ribosyltransferase | adenosine + phosphate <-> adenine + alpha-D-ribose 1-phosphate(2-) | intracellular | 2.4.2.1, 2.4.2.28 | - | -
MNXR55044_i: AMP phosphoribohydrolase | adenine + D-ribose 5-phosphate <-> AMP + H2O | intracellular | 3.2.2.4 | SOTONE8_00809 or MetaCyc_GJU4_799_MONOMER | -
MNXR4524_i: guanosine:phosphate alpha-D-ribosyltransferase | guanine + alpha-D-ribose 1-phosphate(2-) <-> guanosine + phosphate | intracellular | 2.4.2.1, 2.4.2.15 | - | -